One subsystem of Lactobacillus casei strain DPC6800 (Tjmoutinho/Lactobacillus), a genome-scale metabolic model of Lacticaseibacillus casei: 10 reactions and 10 genes.
The model file names no subsystems; reactions are grouped by the subsystem or pathway that their identifiers have in BiGG, VMH, KEGG or MetaCyc, so a group may be only a fragment of its pathway.

1. sn-Glycero-3-phosphocholine glycerophosphohydrolase, EC 3.1.4.2, 3.1.4.46
   H2O + Glycerophosphocholine → H+ + Glycerol-3-phosphate + Choline  (cytosol)
   Genes: 1582__SBML_DOT/SBML_DOT__peg_._1082 or 1582__SBML_DOT/SBML_DOT__peg_._2811 or 1582__SBML_DOT/SBML_DOT__peg_._3268

2. sn-Glycerol-3-phosphate:NADP+ 2-oxidoreductase, EC 1.1.1.94
   NADP + Glycerol-3-phosphate ⇌ NADPH + H+ + Glycerone-phosphate  (cytosol)
   Genes: 1582__SBML_DOT/SBML_DOT__peg_._1264 or 1582__SBML_DOT/SBML_DOT__peg_._1264

3. sn-Glycerol-3-phosphate:NAD+ 2-oxidoreductase, EC 1.1.1.8, 1.1.1.94
   NAD + Glycerol-3-phosphate ⇌ NADH + H+ + Glycerone-phosphate  (cytosol)
   Genes: 1582__SBML_DOT/SBML_DOT__peg_._1264 or 1582__SBML_DOT/SBML_DOT__peg_._1264

4. Acyl-CoA:glycerone-phosphate O-acyltransferase, EC 2.3.1.42
   Glycerone-phosphate + Acyl-CoA ⇌ CoA + Acylglycerone phosphate  (cytosol)
   Genes: 1582__SBML_DOT/SBML_DOT__peg_._1935

5. sn-Glycerol-3-phosphate:(acceptor) 2-oxidoreductase, EC 1.1.5.3, 1.1.99.5
   FAD + H+ + Glycerol-3-phosphate ⇌ Glycerone-phosphate + FADH2  (cytosol)
   Genes: 1582__SBML_DOT/SBML_DOT__peg_._2021 or 1582__SBML_DOT/SBML_DOT__peg_._2154

6. sn-Glycero-3-phosphoethanolamine glycerophosphohydrolase, EC 3.1.4.2, 3.1.4.46
   H2O + Glycerophosphoethanolamine ⇌ H+ + Glycerol-3-phosphate + Aminoethanol  (cytosol)
   Genes: 1582__SBML_DOT/SBML_DOT__peg_._1082 or 1582__SBML_DOT/SBML_DOT__peg_._2811 or 1582__SBML_DOT/SBML_DOT__peg_._3268

7. CTP:sn-glycerol-3-phosphate cytidylyltransferase, EC 2.7.7.39
   CTP + Glycerol-3-phosphate → PPi + CDPglycerol  (cytosol)

8. ethanolamine ammonia-lyase (acetaldehyde-forming), EC 4.3.1.7
   Aminoethanol ⇌ NH3 + Acetaldehyde  (cytosol)
   Genes: 1582__SBML_DOT/SBML_DOT__peg_._1427

9. ATP:choline phosphotransferase, EC 2.7.1.32
   ATP + Choline ⇌ ADP + H+ + Phosphocholine  (cytosol)
   Genes: 1582__SBML_DOT/SBML_DOT__peg_._2561

10. CTP:ethanolamine-phosphate cytidylyltransferase, EC 2.7.7.14
   CTP + Phosphoethanolamine ⇌ PPi + CDPethanolamine  (cytosol)
   Genes: 1582__SBML_DOT/SBML_DOT__peg_._2763

Genes: 1582__SBML_DOT/SBML_DOT__peg_._1427, 1582__SBML_DOT/SBML_DOT__peg_._1264, 1582__SBML_DOT/SBML_DOT__peg_._1082, 1582__SBML_DOT/SBML_DOT__peg_._2811, 1582__SBML_DOT/SBML_DOT__peg_._3268, 1582__SBML_DOT/SBML_DOT__peg_._2763, 1582__SBML_DOT/SBML_DOT__peg_._2561, 1582__SBML_DOT/SBML_DOT__peg_._1935, 1582__SBML_DOT/SBML_DOT__peg_._2021, 1582__SBML_DOT/SBML_DOT__peg_._2154

Subsystem: Glycerophospholipid metabolism